Nitrogen metabolism in Pseudomonas aeruginosa
Subsystem of Pseudomonas_aeruginosa_T52373_SEED_model (liaochen1988/Source_code_for_Pseudomonas_Metabolomics_Paper), a genome-scale metabolic model of Pseudomonas aeruginosa. It holds 5 reactions and 5 genes.
The model file names no subsystems; reactions are grouped by the subsystem or pathway that their identifiers have in BiGG, VMH, KEGG or MetaCyc, so a group may be only a fragment of its pathway.

- NADH + H+ + 2 NO <=> H2O + NAD + Nitrous oxide in the cytosol_0. nitrous oxide NAD oxidoreductase (EC 1.7.1.14), encoded by fig|287.6632.peg.558 or fig|287.6632.peg.559.
- 3 NADH + 5 H+ + Nitrite => 2 H2O + 3 NAD + NH3 in the cytosol_0. ammonium-hydroxide:NADP+ oxidoreductase (EC 1.6.6.-, 1.7.1.15, 1.7.1.4), encoded by fig|287.6632.peg.3383 and fig|287.6632.peg.3384 and unknown gene.
- 3 NADPH + 5 H+ + Nitrite => 2 H2O + 3 NADP + NH3 in the cytosol_0. Nitrite reductase NADPH (EC 1.7.1.4), encoded by fig|287.6632.peg.3383 or fig|287.6632.peg.3384.
- H+ + H2CO3 + Cyanate <=> CO2 + Carbamate in the cytosol_0. Cyanate C-N-lyase (EC 4.2.1.104), encoded by fig|287.6632.peg.3083.
- 2 H+ + Carbamate <=> CO2 + NH3 in the cytosol_0. carbamate hydro-lyase (EC 3.5.1.110, 4.2.1.104), encoded by fig|287.6632.peg.3083.